Vitamin A metabolism in Escherichia coli DEC10B
Subsystem of AGORA2 Escherichia coli DEC10B, a genome-scale metabolic model of Escherichia coli DEC10B, version 2.01. It holds 6 reactions and 11 genes.

- NAD+ + All-trans-Retinol ⇌ H+ + NADH + All-trans-Retinal in the cytosol. Retinol Dehydrogenase (All-Trans) (EC 1.1.1.1, 1.1.1.105), encoded by WP_000737339.1 or BE88_RS26570 or BE88_RS03270 or WP_001345756.1 or BE88_RS12275 or BE88_RS10635 or BE88_RS29015.
- H2O + NAD+ + All-trans-Retinal → 2 H+ + NADH + all-trans-retinoate in the cytosol. Retinal Dehydrogenase (EC 1.2.1.36), encoded by BE88_RS11820.
- All-trans-Retinol ⇌ 11-cis-retinol in the cytosol. Retinol Isomerase (11-Cis) (EC 5.2.1.7), encoded by WP_001216325.1.
- Palmitoyl-CoA (n-C16:0CoA) + 11-cis-retinol ⇌ 11-Cis-Retinyl-Palmitate + CoA in the cytosol. Long-Chain-Alcohol O-Fatty-Acyltransferase (EC 2.3.1.75, 2.3.1.76, 2.3.1.135), encoded by WP_000086722.1 or BE88_RS17755.
- Acyl coenzyme A + All-trans-Retinol ⇌ Retinyl Ester + CoA + H+ in the cytosol. Acyl-CoA:retinol O-acyltransferase, encoded by WP_000086722.1 or BE88_RS17755.
- 9-cis-Retinal + H2O + NAD+ ⇌ 9-cis-retinoate + 2 H+ + NADH in the cytosol. retinal:NAD+ oxidoreductase, encoded by BE88_RS11820.